A KEGG organism pathway
Organism: Niallia sp. Kr1 (Prokaryotes > Bacteria > Bacilli > Niallia)
Genes are placed on KEGG's reference pathway by orthology. The organism may not use every step.
Only part of this genome's gene assignments is listed here.

## Reactions
- alpha-D-Glucosamine 1-phosphate => N-Acetyl-alpha-D-glucosamine 1-phosphate. Acetyl-CoA + alpha-D-Glucosamine 1-phosphate <=> CoA + N-Acetyl-alpha-D-glucosamine 1-phosphate (R05332, EC 2.3.1.157). Catalysed by bifunctional UDP-N-acetylglucosamine pyrophosphorylase / glucosamine-1-phosphate N-acetyltransferase: glmU (Q5760_00295).
- N-Acetyl-alpha-D-glucosamine 1-phosphate => UDP-N-acetyl-alpha-D-glucosamine. UTP + N-Acetyl-alpha-D-glucosamine 1-phosphate <=> Diphosphate + UDP-N-acetyl-alpha-D-glucosamine (R00416, EC 2.7.7.23). Catalysed by bifunctional UDP-N-acetylglucosamine pyrophosphorylase / glucosamine-1-phosphate N-acetyltransferase: glmU.
- UDP-N-acetyl-alpha-D-glucosamine => UDP-N-acetyl-3-(1-carboxyvinyl)-D-glucosamine. Phosphoenolpyruvate + UDP-N-acetyl-alpha-D-glucosamine <=> UDP-N-acetyl-3-(1-carboxyvinyl)-D-glucosamine + Orthophosphate (R00660, EC 2.5.1.7). Catalysed by UDP-N-acetylglucosamine 1-carboxyvinyltransferase: murA (Q5760_24305), Q5760_24510.
- D-Glucose 1-phosphate <=> UDP-glucose. UTP + D-Glucose 1-phosphate <=> Diphosphate + UDP-glucose (R00289, EC 2.7.7.9). Catalysed by UTP--glucose-1-phosphate uridylyltransferase: galU (Q5760_24180).
- UDP-glucose <=> UDP-alpha-D-galactose (R00291, EC 5.1.3.2). Catalysed by UDP-glucose 4-epimerase: galE (Q5760_22885).
- D-Glucose => alpha-D-Glucose 6-phosphate. Protein N(pi)-phospho-L-histidine + D-Glucose <=> Protein histidine + alpha-D-Glucose 6-phosphate (R02738, EC 2.7.1.199). Catalysed by glucose PTS system EIICBA or EIICB component: ptsG (Q5760_02200).

This pathway is Amino sugar and nucleotide sugar metabolism - Niallia sp. Kr1.
KEGG pathway niak00520
Class: Metabolism > Glycan biosynthesis and metabolism
